One subsystem of Rectum.out.p_ctg.gfa.seq.fa.len.circular.fa.121 (ParkinsonLab/ChickenGIT_modeling), a genome-scale metabolic model of an organism or community that the file does not name: 3 reactions and 1 gene.

reaction | equation | compartment | EC | gene rule | PMID
2-Phospho-D-glycerate 2,3-phosphomutase | 2-Phospho-D-glycerate <-> 3-Phosphoglycerate | cytosol | 5.4.2.12 | Rectum_out_p_ctg_gfa_seq_fa_len_circular_1033359_1031845 | -
5,10-Methylenetetrahydrofolate:glycine hydroxymethyltransferase | H2O + Glycine + 5-10-Methylenetetrahydrofolate <-> Tetrahydrofolate + L-Serine | cytosol | 2.1.2.1 | - | -
5,10-methylenetetrahydromethanopterin:glycine hydroxymethyltransferase | L-Serine + H4MPT -> H2O + Glycine + 5,10-Methylenetetrahydromethanopterin | cytosol | 2.1.2.1 | - | - Closed in the default model.

Subsystem: photorespiration II